One subsystem of The Consensus Genome-Scale Metabolic Model of Yeast (hongzhonglu/digital_cell_course), a genome-scale metabolic model of Saccharomyces cerevisiae S288C: 23 reactions and 25 genes.

1. alanyl-tRNA synthetase, EC 6.1.1.7
   ATP + L-alanine + tRNA(Ala) → Ala-tRNA(Ala) + AMP + diphosphate  (cytoplasm)
   Genes: ALA1
   Evidence: PMID 7761427

2. arginyl-tRNA synthetase, EC 6.1.1.19
   ATP + L-arginine + tRNA(Arg) → AMP + Arg-tRNA(Arg) + diphosphate  (cytoplasm)
   Genes: YDR341C

3. Asparaginyl-tRNA synthetase, EC 6.1.1.22
   ATP + L-asparagine + tRNA(Asn) → AMP + Asn-tRNA(Asn) + diphosphate  (cytoplasm)
   Genes: DED81
   Evidence: PMID 9605503

4. Aspartyl-tRNA synthetase, EC 6.1.1.12
   ATP + L-aspartate + tRNA(Asp) → AMP + Asp-tRNA(Asp) + diphosphate  (cytoplasm)
   Genes: DPS1
   Evidence: PMID 3902099

5. cysteinyl-tRNA synthetase, EC 6.1.1.16
   ATP + L-cysteine + tRNA(Cys) → AMP + Cys-tRNA(Cys) + diphosphate  (cytoplasm)
   Genes: CRS1
   Evidence: PMID 9523015

6. glutaminyl-tRNA synthetase, EC 6.1.1.18
   ATP + L-glutamine + tRNA(Gln) → AMP + diphosphate + Gln-tRNA(Gln)  (cytoplasm)
   Genes: GLN4
   Evidence: PMID 2991203

7. glutamyl-tRNA synthetase, EC 6.1.1.17
   ATP + L-glutamate + tRNA(Glu) → AMP + diphosphate + Glu-tRNA(Glu)  (cytoplasm)
   Genes: GUS1

8. glycyl-tRNA synthetase, EC 6.1.1.14
   ATP + L-glycine + tRNA(Gly) → AMP + diphosphate + Gly-tRNA(Gly)  (cytoplasm)
   Genes: GRS1 or GRS2
   Evidence: PMID 10874035

9. histidyl-tRNA synthetase, EC 6.1.1.21
   ATP + L-histidine + tRNA(His) → AMP + diphosphate + His-tRNA(His)  (cytoplasm)
   Genes: HTS1
   Evidence: PMID 1459448

10. histidyl-tRNA synthetase, EC 6.1.1.21
   ATP + L-histidine + tRNA(His) → AMP + diphosphate + His-tRNA(His)  (mitochondrion)
   Genes: HTS1
   Evidence: PMID 1459448

11. isoleucyl-tRNA synthetase, EC 6.1.1.5
   ATP + L-isoleucine + tRNA(Ile) → AMP + diphosphate + Ile-tRNA(Ile)  (cytoplasm)
   Genes: ILS1
   Evidence: PMID 7619074

12. isoleucyl-tRNA synthetase, EC 6.1.1.5
   ATP + L-isoleucine + tRNA(Ile) → AMP + diphosphate + Ile-tRNA(Ile)  (mitochondrion)
   Genes: ISM1
   Evidence: PMID 7607232

13. leucyl-tRNA synthetase, EC 6.1.1.4
   ATP + L-leucine + tRNA(Leu) → AMP + diphosphate + Leu-tRNA(Leu)  (cytoplasm)
   Genes: CDC60
   Evidence: PMID 9742237

14. lysyl-tRNA synthetase, EC 6.1.1.6
   ATP + L-lysine + tRNA(Lys) → AMP + diphosphate + Lys-tRNA(Lys)  (cytoplasm)
   Genes: KRS1
   Evidence: PMID 2903861

15. methionyl-tRNA synthetase, EC 6.1.1.10
   ATP + L-methionine + tRNA(Met) → AMP + diphosphate + Met-tRNA(Met)  (cytoplasm)
   Genes: MES1
   Evidence: PMID 6304034

16. phenylalanyl-tRNA synthetase, EC 6.1.1.20
   ATP + L-phenylalanine + tRNA(Phe) → AMP + diphosphate + Phe-tRNA(Phe)  (cytoplasm)
   Genes: FRS2 and FRS1
   Evidence: PMID 3049607

17. phenylalanyl-tRNA synthetase, EC 6.1.1.20
   ATP + L-phenylalanine + tRNA(Phe) → AMP + diphosphate + Phe-tRNA(Phe)  (mitochondrion)
   Genes: MSF1
   Evidence: PMID 3029120

18. prolyl-tRNA synthetase, EC 6.1.1.15
   ATP + L-proline + tRNA(Pro) → AMP + diphosphate + Pro-tRNA(Pro)  (cytoplasm)
   Genes: YHR020W
   Note: model.S(601,719) curated (PR #222)

19. seryl-tRNA synthetase, EC 6.1.1.11
   ATP + L-serine + tRNA(Ser) → AMP + diphosphate + Ser-tRNA(Ser)  (cytoplasm)
   Genes: SES1 or DIA4
   Evidence: PMID 3031581

20. threonyl-tRNA synthetase, EC 6.1.1.3
   ATP + L-threonine + tRNA(Thr) → AMP + diphosphate + Thr-tRNA(Thr)  (cytoplasm)
   Genes: THS1
   Evidence: PMID 2995918

21. tryptophanyl-tRNA synthetase, EC 6.1.1.2
   ATP + L-tryptophan + tRNA(Trp) → AMP + diphosphate + Trp-tRNA(Trp)  (cytoplasm)
   Genes: WRS1
   Evidence: PMID 9046085

22. tyrosyl-tRNA synthetase, EC 6.1.1.1
   ATP + L-tyrosine + tRNA(Tyr) → AMP + diphosphate + Tyr-tRNA(Tyr)  (cytoplasm)
   Genes: TYS1
   Evidence: PMID 8509419

23. valyl-tRNA synthetase, EC 6.1.1.9
   ATP + L-valine + tRNA(Val) → AMP + diphosphate + Val-tRNA(Val)  (cytoplasm)
   Genes: VAS1
   Evidence: PMID 3294828

Subsystem: tRNA metabolism